Methionine and cysteine metabolism in Acinetobacter baumannii Naval 82
Subsystem of AGORA2 Acinetobacter baumannii Naval 82, a genome-scale metabolic model of Acinetobacter baumannii Naval 82, version 2.01. It holds 22 reactions and 26 genes.

- O-Acetyl-L-homoserine + Reduced thioredoxin + thiosulfate(2-) ⇌ Acetate + H+ + L-homocysteine + Sulfite + Oxidized thioredoxin in the cytosol. O-Acetyl-L-homoserine acetate-lyase (EC 2.5.1.49), encoded by ACINNAV82_RS06535 or ACINNAV82_RS16805. MetaNetX MNXR93985.
- O-Acetyl-L-serine + Reduced thioredoxin + thiosulfate(2-) ⇌ Acetate + L-cysteine + H+ + Sulfite + Oxidized thioredoxin in the cytosol. cysteine synthase (Thiosulfate) (EC 2.5.1.47), encoded by ACINNAV82_RS15725. MetaNetX MNXR82091.
- L-cysteine + H2O → Hydrogen sulfide + Ammonium + Pyruvate in the cytosol. Cysteine Desulfhydrase (EC 4.4.1.1), encoded by ACINNAV82_RS17520. MetaNetX MNXR82085.
- O-Acetyl-L-homoserine + Hydrogen sulfide → Acetate + H+ + L-homocysteine in the cytosol. O-acetylhomoserine (thiol)-lyase (EC 2.5.1.49), encoded by 903921.3.2388.peg or 903921.3.292.peg. MetaNetX MNXR30666.
- S-Adenosyl-L-homocysteine + H2O ⇌ Adenosine + L-homocysteine in the cytosol. Adenosylhomocysteinase (EC 3.3.1.1), encoded by ACINNAV82_RS08300. MetaNetX MNXR578.
- L-homocysteine + L-serine → L-cystathionine + H2O in the cytosol. Cystathionine Beta-Synthase (EC 4.2.1.22), encoded by 903921.3.2174_5.peg or 903921.3.2937_7.peg. Rhea 10115; KEGG R01290; MetaNetX MNXR97019.
- L-cystathionine + H2O → L-homocysteine + Ammonium + Pyruvate in the cytosol. cystathionine b-lyase (EC 4.4.1.8), encoded by 903921.3.2533_18.peg. MetaNetX MNXR93712.
- S-Adenosyl-L-methionine + L-homocysteine → S-Adenosyl-L-homocysteine + H+ + L-methionine in the cytosol. homocysteine S-methyltransferase (EC 2.1.1.10), encoded by 903921.3.179.peg. MetaNetX MNXR2929.
- 5 Methyltetrahydropteroyltri L glutamate + S-Adenosyl-L-homocysteine + H+ ⇌ S-Adenosyl-L-methionine + Tetrahydropteroyltri L glutamate in the cytosol. Methyltransferase (EC 2.1.1.-), encoded by ACINNAV82_RS11515. MetaNetX MNXR29256.
- S-Adenosyl-L-homocysteine + H2O ⇌ Adenine + S-Ribosyl-L-homocysteine in the cytosol. S-adenosylhomocysteine nucleosidase reversible (EC 3.2.2.9), encoded by ACINNAV82_RS08700 and ACINNAV82_RS08700. MetaNetX MNXR579.
- ATP + H2O + L-methionine → S-Adenosyl-L-methionine + phosphate + Diphosphate in the cytosol. Methionine Adenosyltransferase (EC 2.5.1.6), encoded by ACINNAV82_RS12550. Rhea 21083; KEGG R00177; MetaNetX MNXR101407.
- L-Methionine Sulfoxide + Reduced thioredoxin ⇌ H2O + L-methionine + Oxidized thioredoxin in the cytosol. L-methionine-S-oxide reductase, reversible (EC 1.8.4.13, 1.8.4.14), encoded by ACINNAV82_RS0104030 or ACINNAV82_RS18560 or ACINNAV82_RS07255. MetaNetX MNXR83306.
- L-homocysteine + S-Methyl-L-methionine → H+ + 2 L-methionine in the cytosol. Homocysteine Methyltransferase (EC 2.1.1.10), encoded by ACINNAV82_RS05985. MetaNetX MNXR2930.
- 5-Methyltetrahydrofolate + L-homocysteine → H+ + L-methionine + 5,6,7,8-Tetrahydrofolate in the cytosol. Methionine Synthase (EC 2.1.1.13), encoded by 903921.3.75.peg. Rhea 11175; KEGG R00946; MetaNetX MNXR101481.
- 5 Methyltetrahydropteroyltri L glutamate + L-homocysteine → L-methionine + Tetrahydropteroyltri L glutamate in the cytosol. 5 methyltetrahydropteroyltriglutamate homocysteine S methyltransferase (EC 2.1.1.14), encoded by 903921.3.1299_18.peg. MetaNetX MNXR7613.
- O-Acetyl-L-serine + Hydrogen sulfide → Acetate + L-cysteine + H+ in the cytosol. cysteine synthase (EC 2.5.1.47), encoded by 903921.3.2174_5.peg or 903921.3.2937_7.peg. MetaNetX MNXR30965.
- Hydrogen sulfide + O-Succinyl-L-homoserine → H+ + L-homocysteine + Succinate in the cytosol. O-succinylhomoserine lyase (H2S), irreversible (EC 4.2.99.9), encoded by ACINNAV82_RS06535 or ACINNAV82_RS16805. MetaNetX MNXR32404.
- L-homoserine + Succinyl-CoA → CoA + O-Succinyl-L-homoserine in the cytosol. homoserine O-succinyltransferase (EC 2.3.1.46), encoded by 903921.3.2722.peg. MetaNetX MNXR3051.
- Phosphoadenosine phosphosulfate + Reduced thioredoxin → 2 H+ + adenosine 3,5-bismonophosphate(4-) + Sulfite + Oxidized thioredoxin in the cytosol. RE3009C, encoded by ACINNAV82_RS12415 and ACINNAV82_RS12415. MetaNetX MNXR83571.
- Acetyl-CoA + L-serine → O-Acetyl-L-serine + CoA in the cytosol. Serine acetyltransferase (EC 2.3.1.30), encoded by 903921.3.1116_1.peg or 903921.3.167_1.peg. MetaNetX MNXR4808.
- 2-keto-4-methylthiobutyrate + L-glutamate → 2-Oxoglutarate + L-methionine in the cytosol. 2-keto-4-methylthiobutyrate transamination (EC 2.6.1.5, 2.6.1.57), encoded by ACINNAV82_RS18000. KEGG R07396; MetaNetX MNXR95923.
- L-serine → Ammonium + Pyruvate in the cytosol. L-Serine Ammonia-Lyase Ec:4.3.1.17, encoded by ACINNAV82_RS09410 and ACINNAV82_RS09410. MetaNetX MNXR84190.

Genes: ACINNAV82_RS11515, ACINNAV82_RS08300, ACINNAV82_RS08700, 903921.3.2388.peg, 903921.3.292.peg, ACINNAV82_RS06535, ACINNAV82_RS16805, ACINNAV82_RS17520, 903921.3.2174_5.peg, 903921.3.2937_7.peg, ACINNAV82_RS15725, 903921.3.2533_18.peg, 903921.3.179.peg, ACINNAV82_RS05985, 903921.3.2722.peg, ACINNAV82_RS12550, 903921.3.75.peg, ACINNAV82_RS0104030, ACINNAV82_RS18560, ACINNAV82_RS07255, 903921.3.1299_18.peg, ACINNAV82_RS12415, 903921.3.1116_1.peg, 903921.3.167_1.peg, ACINNAV82_RS18000, ACINNAV82_RS09410